Vitamin B6 metabolism - Streptococcus pyogenes MGAS10394 (serotype M6)
KEGG pathway spa00750
Organism: Streptococcus pyogenes MGAS10394 (serotype M6) (Prokaryotes > Bacteria > Bacilli > Streptococcus)
Genes are placed on KEGG's reference pathway by orthology. The organism may not use every step.
Class: Metabolism > Metabolism of cofactors and vitamins

Reactions
* Pyridoxal => Pyridoxal phosphate. ATP + Pyridoxal <=> ADP + Pyridoxal phosphate (R00174, EC 2.7.1.35). Catalysed by pyridoxine kinase: M6_Spy0912, M6_Spy1624.
* Pyridoxine => Pyridoxine phosphate. ATP + Pyridoxine <=> ADP + Pyridoxine phosphate (R01909, EC 2.7.1.35). Catalysed by pyridoxine kinase: M6_Spy0912, M6_Spy1624.
* Pyridoxamine => Pyridoxamine phosphate. ATP + Pyridoxamine <=> ADP + Pyridoxamine phosphate (R02493, EC 2.7.1.35). Catalysed by pyridoxine kinase: M6_Spy0912, M6_Spy1624.
